One subsystem of KB18 (AGStecher/OMM12-Resource), a genome-scale metabolic model of Acutalibacter muris: 3 reactions and 1 gene.

reaction | equation | compartment | EC | gene rule | PMID
L-Leucine:2-oxoglutarate aminotransferase | 2-Oxoglutarate + L-Leucine <-> L-Glutamate + 4MOP | cytosol | 2.6.1.42 | QQR28934_1 | -
L-Valine:2-oxoglutarate aminotransferase | 2-Oxoglutarate + L-Valine <-> L-Glutamate + 3-Methyl-2-oxobutanoate | cytosol | 2.6.1.42 | QQR28934_1 | -
L-Isoleucine:2-oxoglutarate aminotransferase | 2-Oxoglutarate + L-Isoleucine <-> L-Glutamate + 3MOP | cytosol | 2.6.1.42 | QQR28934_1 | -

Subsystem: L-alanine biosynthesis I